AGORA2 Campylobacter coli LMG 9860: Thiamine metabolism
Organism: Campylobacter coli LMG 9860
10 reactions and 14 genes.

1. 4-amino-5-hydroxymethyl-2-methylpyrimidine synthetase
   5-amino-1-(5-phospho-D-ribosyl)imidazole + H2O -> 4-Amino-5-hydroxymethyl-2-methylpyrimidine + glycolaldehyde + 0.5 O2 + phosphate  (cytosol)
   Genes: CCO88_RS04935

2. hydroxymethylpyrimidine kinase (ATP), EC 2.7.1.49
   4-Amino-5-hydroxymethyl-2-methylpyrimidine + ATP -> 4-Amino-2-methyl-5-phosphomethylpyrimidine + ADP + H+  (cytosol)
   Genes: CCO88_RS02030

3. phosphomethylpyrimidine kinase, EC 2.7.4.7
   4-Amino-2-methyl-5-phosphomethylpyrimidine + ATP -> 2-Methyl-4-amino-5-hydroxymethylpyrimidine diphosphate + ADP  (cytosol)
   Genes: 887308.3.402_18.peg

4. thiamine-phosphate diphosphorylase, EC 2.5.1.3
   2-Methyl-4-amino-5-hydroxymethylpyrimidine diphosphate + 4-Methyl-5-(2-phosphoethyl)-thiazole + H+ -> Diphosphate + Thiamin monophosphate  (cytosol)
   Genes: CCO88_RS02035

5. thiamine-phosphate kinase, EC 2.7.4.16
   ATP + Thiamin monophosphate -> ADP + Thiamine diphosphate  (cytosol)
   Genes: CCO88_RS05020 or WP_004295555.1

6. Thiamine-phosphate diphosphorylase
   2-Methyl-4-amino-5-hydroxymethylpyrimidine diphosphate + 4-Methyl-5-[2-(phosphonooxy)ethyl]-1,3-thiazole-2-carboxylate + 2 H+ <-> CO2 + Diphosphate + Thiamin monophosphate  (cytosol)
   Genes: 887308.3.403_5.peg or 887308.3.447_5.peg

7. 4-amino-2-methyl-5-phosphomethylpyrimidine synthetase
   5-amino-1-(5-phospho-D-ribosyl)imidazole + H2O + NAD+ -> 4-Amino-2-methyl-5-phosphomethylpyrimidine + 2 Formate + 3 H+ + NADH  (cytosol)

8. 4-amino-2-methyl-5-phosphomethylpyrimidine synthetase
   5-amino-1-(5-phospho-D-ribosyl)imidazole + S-Adenosyl-L-methionine -> 4-Amino-2-methyl-5-phosphomethylpyrimidine + carbon monoxide + 5-Deoxyadenosine + Formate + 2 H+ + L-methionine  (cytosol)
   Genes: 887308.3.986_16.peg

9. Thiazole synthase
   1-deoxy-D-xylulose 5-phosphate + Iminoglycine + Thiocarboxy-[ThiS protein] <-> 2-[(2R,5Z)-2-Carboxy-4-methylthiazol-5(2H)-ylidene]ethyl phosphate + 2 H2O + H+ + [ThiS protein]  (cytosol)
   Genes: 887308.3.445.peg

10. thiazole phosphate synthesis
   ATP + L-cysteine + 1-deoxy-D-xylulose 5-phosphate + L-tyrosine -> 4-Hydroxy-benzyl alcohol + 4-Methyl-5-(2-phosphoethyl)-thiazole + L-alanine + AMP + CO2 + H2O + H+ + Diphosphate  (cytosol)
   Genes: unknown gene and CCO88_RS02240 and CCO88_RS02235 and CCO88_RS08050 and CCO88_RS02230 and unknown gene